C_acetobutylicum (DriesClose/Validation-PaRMMoSaHN): L-tryptophan degradation X (mammalian, via tryptamine)
Organism: an organism or community that the file does not name
42 reactions and 5 genes.

- H2O + NADP + 2,5-Dioxopentanoate <=> 2 H+ + 2-Oxoglutarate + NADPH in the cytosol. 2,5-dioxopentanoate:NADP+ 5-oxidoreductase (EC 1.2.1.26), encoded by BCPNCO_18690. KEGG R00264; MetaNetX MNXR106443.
- H2O + NAD + Acetaldehyde => 2 H+ + NADH + Acetate in the cytosol. Acetaldehyde:NAD+ oxidoreductase (EC 1.2.1.3, 1.1.1.70), encoded by BCPNCO_18690. KEGG R00710; MetaNetX MNXR95749.
- 2 H+ + NADH + beta-Alanine <=> H2O + NAD + 3-Aminopropanal in the cytosol. 3-aminopropanal:NAD+ oxidoreductase (EC 1.2.1.3, 1.1.1.70), encoded by BCPNCO_18690. KEGG R00904; MetaNetX MNXR95748.
- H2O + NAD + D-Glyceraldehyde => 2 H+ + NADH + Glycerate in the cytosol. D-Glyceraldehyde:NAD+ oxidoreductase (EC 1.2.1.3, 1.1.1.70), encoded by BCPNCO_18690. KEGG R01752; MetaNetX MNXR100310.
- H2O + NADP + 4-Aminobutanal => 2 H+ + NADPH + GABA in the cytosol. 4-Aminobutyraldehyde:NAD+ oxidoreductase (EC 1.2.1.3, 1.1.1.70), encoded by BCPNCO_18690. KEGG R01986; MetaNetX MNXR94991.
- H2O + O2 + Tryptamine => H2O2 + NH3 + Indoleacetaldehyde in the cytosol. Tryptamine:oxygen oxidoreductase(deaminating)(flavin-containing) (EC 1.4.3.4, 1.4.3.9), encoded by BCPNCO_18240. KEGG R02173; MetaNetX MNXR104952.
- H2O + NAD + Indoleacetaldehyde <=> 2 H+ + NADH + Indoleacetate in the cytosol. Indole-3-acetaldehyde:NAD+ oxidoreductase (EC 1.2.1.3, 1.1.1.70), encoded by BCPNCO_18690. KEGG R02678; MetaNetX MNXR95744.
- NADP + Tryptophol <=> H+ + NADPH + Indoleacetaldehyde in the cytosol. indole-3-ethanol:NADP+ oxidoreductase (EC 1.1.1.2), encoded by BCPNCO_16855 or BCPNCO_16860 or BCPNCO_17335. KEGG R02680; MetaNetX MNXR107662.
- H2O + O2 + Tyramine => H2O2 + NH3 + 4-Hydroxyphenylacetaldehyde in the cytosol. Tyramine:oxygen oxidoreductase(deaminating)(flavin-containing) (EC 1.4.3.4, 1.4.3.9), encoded by BCPNCO_18240. KEGG R02382; MetaNetX MNXR104996.
- H2O + O2 + Aminoacetone => H2O2 + NH3 + 2-Oxopropanal in the cytosol. Aminoacetone:oxygen oxidoreductase(deaminating)(flavin-containing) (EC 1.4.3.4, 1.4.3.9), encoded by BCPNCO_18240. KEGG R02529; MetaNetX MNXR95149.
- H2O + O2 + Arterenol => H2O2 + NH3 + 3,4-Dihydroxymandelaldehyde in the cytosol. 4-[(1R)-2-Amino-1-hydroxyethyl]-1,2-benzenediol:oxygen oxidoreductase(deaminating)(flavin-containing) (EC 1.4.3.4, 1.4.3.9), encoded by BCPNCO_18240. KEGG R02532; MetaNetX MNXR94988.
- H2O + NAD + 3,4-Dihydroxymandelaldehyde <=> 2 H+ + NADH + Dihydroxymandelic acid in the cytosol. 3,4-Dihydroxymandelaldehyde:NAD+ oxidoreductase (EC 1.2.1.3, 1.1.1.70), encoded by BCPNCO_18690. KEGG R04882; MetaNetX MNXR109188.
- H2O + NAD + 4-Aminobutanal => 2 H+ + NADH + GABA in the cytosol. 4-aminobutanal:NAD+ 1-oxidoreductase (EC 1.2.1.3, 1.1.1.70), encoded by BCPNCO_18690. KEGG R02549; MetaNetX MNXR95191.
- H2O + O2 + Phenethylamine => H2O2 + NH3 + alpha-Tolualdehyde in the cytosol. Phenethylamine:oxygen oxidoreductase (deaminating) (EC 1.4.3.4, 1.4.3.9), encoded by BCPNCO_18240. KEGG R02613; MetaNetX MNXR102461.
- H2O + O2 + Serotonin => H2O2 + NH3 + 5-Hydroxyindoleacetaldehyde in the cytosol. 5-Hydroxytryptamine:oxygen oxidoreductase(deaminating)(flavin-containing) (EC 1.4.3.4, 1.4.3.9), encoded by BCPNCO_18240. KEGG R02908; MetaNetX MNXR95082.
- H2O + NAD + 5-Hydroxyindoleacetaldehyde <=> 2 H+ + NADH + 5-Hydroxyindoleacetate in the cytosol. 5-Hydroxyindoleacetaldehyde:NAD+ oxidoreductase (EC 1.2.1.3, 1.1.1.70), encoded by BCPNCO_18690. KEGG R04903; MetaNetX MNXR109205.
- H2O + O2 + L-Adrenaline => H2O2 + 3,4-Dihydroxymandelaldehyde + Methanamine in the cytosol. 4-[(1R)-1-Hydroxy-2-(methylamino)ethyl]-1,2-benzenediol:oxygen oxidoreductase(deaminating)(flavin-containing) (EC 1.4.3.4, 1.4.3.9), encoded by BCPNCO_18240. KEGG R02919; MetaNetX MNXR107825.
- H2O + NAD + 2-Propyn-1-al <=> 2 H+ + NADH + Propynoate in the cytosol. 2-Propyn-1-al:NAD+ oxidoreductase (EC 1.2.1.3, 1.1.1.70), encoded by BCPNCO_18690. KEGG R02940; MetaNetX MNXR107839.
- 2 H2O + NAD + Glucurone => 3 H+ + NADH + D-Glucarate in the cytosol. D-Glucuronolactone:NAD+ oxidoreductase (EC 1.2.1.3, 1.1.1.70), encoded by BCPNCO_18690. KEGG R02957; MetaNetX MNXR95753.
- H2O + NAD + 4-Trimethylammoniobutanal <=> 2 H+ + NADH + gamma-butyrobetaine in the cytosol. 4-Trimethylammoniobutanal:NAD+ 1-oxidoreductase (EC 1.2.1.47), encoded by BCPNCO_18690. KEGG R03283; MetaNetX MNXR108074.
- H2O + NAD + 3-Oxo-2-methylpropanoate <=> 2 H+ + NADH + Methylmalonate in the cytosol. (S)-Methylmalonate semialdehyde:NAD+ oxidoreductase (EC 1.2.1.3, 1.1.1.70), encoded by BCPNCO_18690.
- H2O + O2 + N-Acetylputrescine => H2O2 + NH3 + N4-Acetylaminobutanal in the cytosol. N-Acetylputrescine:oxygen oxidoreductase(deaminating)(flavin-containing) (EC 1.4.3.4, 1.4.3.9), encoded by BCPNCO_18240. KEGG R04025; MetaNetX MNXR95900.
- H2O + NAD + N4-Acetylaminobutanal <=> 2 H+ + NADH + 4-Acetamidobutanoate in the cytosol. N4-Acetylaminobutanal:NAD+ oxidoreductase (EC 1.2.1.3, 1.1.1.70), encoded by BCPNCO_18690. KEGG R05050; MetaNetX MNXR101805.
- H2O + NAD + Imidazole acetaldehyde <=> 2 H+ + NADH + 4-Imidazoleacetate in the cytosol. Imidazole acetaldehyde:NAD+ oxidoreductase (EC 1.2.1.3, 1.1.1.70), encoded by BCPNCO_18690. KEGG R04065; MetaNetX MNXR95745.
- H2O + O2 + Dopamine => H2O2 + NH3 + Protocatechuatealdehyde in the cytosol. 4-(2-Aminoethyl)-1,2-benzenediol:oxygen oxidoreductase(deaminating)(flavin-containing) (EC 1.4.3.4, 1.4.3.9), encoded by BCPNCO_18240. KEGG R04300; MetaNetX MNXR94989.
- H2O + NAD + Protocatechuatealdehyde <=> 2 H+ + NADH + Homoprotocatechuate in the cytosol. 3,4-Dihydroxyphenylacetaldehyde:NAD+ oxidoreductase (EC 1.2.1.29), encoded by BCPNCO_18690. KEGG R03300; MetaNetX MNXR94831.
- H2O + NAD + 3alpha,7alpha-Dihydroxy-5beta-cholestan-26-al <=> 2 H+ + NADH + 3alpha,7alpha-Dihydroxy-5beta-cholestanate in the cytosol. 3alpha,7alpha-Dihydroxy-5beta-cholestan-26-al:NAD+ oxidoreductase (EC 1.2.1.3, 1.1.1.70), encoded by BCPNCO_18690. KEGG R04506; MetaNetX MNXR108934.
- H2O + O2 + 3-Methylhistamine => H2O2 + NH3 + Methylimidazoleacetaldehyde in the cytosol. N-Methylhistamine:oxygen oxidoreductase (deaminating) (copper-containing) (EC 1.4.3.4, 1.4.3.9), encoded by BCPNCO_18240. KEGG R04674; MetaNetX MNXR109037.
- H2O + O2 + 3-Methoxytyramine => H2O2 + NH3 + 3-Methoxy-4-hydroxyphenylacetaldehyde in the cytosol. 3-Methoxytyramine:oxygen oxidoreductase (deaminating) (copper-containing) (EC 1.4.3.4, 1.4.3.9), encoded by BCPNCO_18240. KEGG R04890; MetaNetX MNXR94931.
- H2O + O2 + L-Normetanephrine => H2O2 + NH3 + 3-Methoxy-4-hydroxyphenylglycolaldehyde in the cytosol. L-Normetanephrine:oxygen oxidoreductase (deaminating) (copper-containing) (EC 1.4.3.4, 1.4.3.9), encoded by BCPNCO_18240. KEGG R04893; MetaNetX MNXR109198.
- H2O + NAD + 3-Methoxy-4-hydroxyphenylglycolaldehyde <=> 2 H+ + NADH + Vanillylmandelic acid in the cytosol. 3-Methoxy-4-hydroxyphenylglycolaldehyde:NAD+ oxidoreductase (EC 1.2.1.3, 1.1.1.70), encoded by BCPNCO_18690. KEGG R04891; MetaNetX MNXR109196.
- H2O + O2 + L-Metanephrine => H2O2 + Methanamine + 3-Methoxy-4-hydroxyphenylglycolaldehyde in the cytosol. L-Metanephrine:oxygen oxidoreductase (deaminating) (flavin-containing) (EC 1.4.3.4, 1.4.3.9), encoded by BCPNCO_18240. KEGG R04894; MetaNetX MNXR109199.
- O2 + 3-Hydroxykynurenamine => H2O2 + NH3 + Quinoline-4,8-diol in the cytosol. 3-Hydroxykynurenamine:oxygen oxidoreductase(deaminating)(flavin-containing) (EC 1.4.3.4, 1.4.3.9), encoded by BCPNCO_18240. KEGG R04907; MetaNetX MNXR94907.
- O2 + 5-Hydroxykynurenamine => H2O2 + NH3 + Quinoline-4,6-diol in the cytosol. 5-Hydroxykynurenamine:oxygen oxidoreductase(deaminating)(flavin-containing) (EC 1.4.3.4, 1.4.3.9), encoded by BCPNCO_18240.
- H2O + NAD + 2-Chloroethanal <=> 2 H+ + NADH + Chloroacetic acid in the cytosol. Chloroacetaldehyde:NAD+ oxidoreductase (EC 1.2.1.3, 1.1.1.70), encoded by BCPNCO_18690. KEGG R05286; MetaNetX MNXR109457.
- H2O + NAD + Perillaldehyde <=> 2 H+ + NADH + Perillic acid in the cytosol. Aldehyde:NAD+ oxidoreductase (EC 1.2.1.3, 1.1.1.70), encoded by BCPNCO_18690. KEGG R06366; MetaNetX MNXR110183.
- H2O + NAD + octanal <=> 2 H+ + NADH + octanoate in the cytosol. 1-octanal dehydrogenase (NAD+) (EC 1.2.1.3, 1.1.1.70), encoded by BCPNCO_18690. MetaNetX MNXR95760.
- H2O + NAD + 1-Octanal <=> 2 H+ + NADH + octanoate in the cytosol. fatty aldehyde dehydrogenase (EC 1.2.1.3, 1.1.1.70), encoded by BCPNCO_18690.
- H2O + O2 + Didemethylcitalopram => H2O2 + NH3 + Citalopram aldehyde in the cytosol. didemethylcitalopram:oxygen oxidoreductase(deaminating)(flavin-containing) (EC 1.4.3.4, 1.4.3.9), encoded by BCPNCO_18240. KEGG R08348; MetaNetX MNXR97217.
- H2O + O2 + Citalopram => H2O2 + Citalopram aldehyde + (CH3)2NH in the cytosol. Citalopram:oxygen oxidoreductase(deaminating)(flavin-containing) (EC 1.4.3.4, 1.4.3.9), encoded by BCPNCO_18240. KEGG R08346; MetaNetX MNXR111897.
- H2O + O2 + Demethylcitalopram => H2O2 + Methanamine + Citalopram aldehyde in the cytosol. Demethylcitalopram:oxygen oxidoreductase(deaminating)(flavin-containing) (EC 1.4.3.4, 1.4.3.9), encoded by BCPNCO_18240. KEGG R08347; MetaNetX MNXR111898.
- H2O + NAD + 3-Butyn-1-al <=> 2 H+ + NADH + 3-Butynoate in the cytosol. 3-Butyn-1-al:NAD+ oxidoreductase (EC 1.2.1.3, 1.1.1.70), encoded by BCPNCO_18690.

Genes: BCPNCO_18690, BCPNCO_18240, BCPNCO_16855, BCPNCO_16860, BCPNCO_17335